Peptide metabolism in Campylobacter jejuni subsp jejuni 6399
Subsystem of AGORA2 Campylobacter jejuni subsp jejuni 6399, a genome-scale metabolic model of Campylobacter jejuni subsp jejuni 6399, version 2.01. It holds 18 reactions and 3 genes.

1. Hydrolysis of L-alanyl-L-aspartate, EC 3.4.11.23
   L-alanyl-L-aspartate + H2O <=> L-alanine + L-aspartate  (cytosol)
   Genes: CJMHH3_RS02480 or CJMHH3_RS06830 or CJMHH3_RS02830
   MetaNetX MNXR63966

2. Hydrolysis of L-alanyl-L-glutamine, EC 3.4.11.23
   L-alanyl-L-glutamine + H2O <=> L-alanine + L-glutamine  (cytosol)
   Genes: CJMHH3_RS02480 or CJMHH3_RS06830 or CJMHH3_RS02830
   MetaNetX MNXR63967

3. Hydrolysis of L-alanyl-L-glutamate, EC 3.4.11.23
   L-alanyl-L-glutamate + H2O <=> L-alanine + L-glutamate  (cytosol)
   Genes: CJMHH3_RS02480 or CJMHH3_RS06830 or CJMHH3_RS02830
   MetaNetX MNXR46338

4. Hydrolysis of L-alanylglycine, EC 3.4.11.23
   L-alanylglycine + H2O <=> L-alanine + Glycine  (cytosol)
   Genes: CJMHH3_RS02480 or CJMHH3_RS06830 or CJMHH3_RS02830
   MetaNetX MNXR63968

5. Hydrolysis of L-alanyl-L-histidine, EC 3.4.11.23
   L-alanyl-L-histidine + H2O <=> L-alanine + L-histidine  (cytosol)
   Genes: CJMHH3_RS02480 or CJMHH3_RS06830 or CJMHH3_RS02830
   MetaNetX MNXR63969

6. Hydrolysis of L-alanyl-L-leucine, EC 3.4.11.23
   L-alanyl-L-leucine + H2O <=> L-alanine + L-leucine  (cytosol)
   Genes: CJMHH3_RS02480 or CJMHH3_RS06830 or CJMHH3_RS02830
   MetaNetX MNXR14387

7. Hydrolysis of L-alanyl-L-threonine, EC 3.4.11.23
   L-alanyl-L-threonine + H2O <=> L-alanine + L-threonine  (cytosol)
   Genes: CJMHH3_RS02480 or CJMHH3_RS06830 or CJMHH3_RS02830
   MetaNetX MNXR80879

8. Hydrolysis of L-methionyl-L-alanine, EC 3.4.11.23
   H2O + L-methionyl-L-alanine <=> L-alanine + L-methionine  (cytosol)
   Genes: CJMHH3_RS02480 or CJMHH3_RS06830 or CJMHH3_RS02830
   MetaNetX MNXR80876

9. Hydrolysis of Glycyl-L-methionine, EC 3.4.11.23
   Glycyl-L-methionine + H2O <=> Glycine + L-methionine  (cytosol)
   Genes: CJMHH3_RS02480 or CJMHH3_RS06830 or CJMHH3_RS02830
   MetaNetX MNXR63965

10. Hydrolysis of Glycyl-L-asparagine, EC 3.4.11.23
   Glycyl-L-asparagine + H2O <=> L-asparagine + Glycine  (cytosol)
   Genes: CJMHH3_RS02480 or CJMHH3_RS06830 or CJMHH3_RS02830
   MetaNetX MNXR63971

11. Hydrolysis of Glycyl-L-aspartate, EC 3.4.11.23
   Glycyl-L-aspartate + H2O <=> L-aspartate + Glycine  (cytosol)
   Genes: CJMHH3_RS02480 or CJMHH3_RS06830 or CJMHH3_RS02830
   MetaNetX MNXR63975

12. Hydrolysis of Glycyl-L-glutamine, EC 3.4.11.23
   Glycyl-L-glutamine + H2O <=> L-glutamine + Glycine  (cytosol)
   Genes: CJMHH3_RS02480 or CJMHH3_RS06830 or CJMHH3_RS02830
   MetaNetX MNXR63972

13. Hydrolysis of Glycyl-L-glutamate, EC 3.4.11.23
   Glycyl-L-glutamate + H2O <=> L-glutamate + Glycine  (cytosol)
   Genes: CJMHH3_RS02480 or CJMHH3_RS06830 or CJMHH3_RS02830
   MetaNetX MNXR63973

14. Hydrolysis of Glycylleucine, EC 3.4.11.2
   Glycylleucine + H2O <=> Glycine + L-leucine  (cytosol)
   Genes: CJMHH3_RS02480 or CJMHH3_RS06830 or CJMHH3_RS02830
   MetaNetX MNXR100349

15. Hydrolysis of Glycylphenylalanine, EC 3.4.11.2
   Glycylphenylalanine + H2O <=> Glycine + L-phenylalanine  (cytosol)
   Genes: CJMHH3_RS02480 or CJMHH3_RS06830 or CJMHH3_RS02830
   MetaNetX MNXR100357

16. Hydrolysis of Prolylglycine, EC 3.4.13.18
   Glycylproline + H2O <=> Glycine + L-proline  (cytosol)
   Genes: CJMHH3_RS02480 or CJMHH3_RS06830 or CJMHH3_RS02830
   MetaNetX MNXR100360

17. Hydrolysis of Glycyl-L-tyrosine, EC 3.4.11.23
   Glycyl-L-tyrosine + H2O <=> Glycine + L-tyrosine  (cytosol)
   Genes: CJMHH3_RS02480 or CJMHH3_RS06830 or CJMHH3_RS02830
   MetaNetX MNXR29607

18. Gly-Cys aminopeptidase
   Gly-Cys + H2O => L-cysteine + Glycine  (cytosol)
   Genes: CJMHH3_RS02480 or CJMHH3_RS06830 or CJMHH3_RS02830
   MetaNetX MNXR29604

Genes: CJMHH3_RS02480, CJMHH3_RS06830, CJMHH3_RS02830